A KEGG organism pathway
Organism: Alteromonas stellipolaris LMG 21856 (Prokaryotes > Bacteria > other Gammaproteobacteria > Alteromonas)
The steps and any description are KEGG's general ones. This genome's genes are matched to them by orthology.

[Reaction sequence 1 (genes listed for only part of it)]
(1) UDP-N-acetyl-alpha-D-glucosamine => UDP-3-O-(3-hydroxytetradecanoyl)-N-acetylglucosamine. (3R)-3-Hydroxytetradecanoyl-[acyl-carrier protein] + UDP-N-acetyl-alpha-D-glucosamine <=> Acyl-carrier protein + UDP-3-O-(3-hydroxytetradecanoyl)-N-acetylglucosamine (R04567, EC 2.3.1.129). Catalysed by UDP-N-acetylglucosamine acyltransferase: AOR13_2536.
(2) UDP-3-O-(3-hydroxytetradecanoyl)-N-acetylglucosamine => UDP-3-O-(3-hydroxytetradecanoyl)-D-glucosamine. UDP-3-O-(3-hydroxytetradecanoyl)-N-acetylglucosamine + H2O <=> UDP-3-O-(3-hydroxytetradecanoyl)-D-glucosamine + Acetate (R04587, EC 3.5.1.108). Catalysed by UDP-3-O-[3-hydroxymyristoyl] N-acetylglucosamine deacetylase: AOR13_432.
(3) UDP-3-O-(3-hydroxytetradecanoyl)-D-glucosamine => UDP-2,3-bis(3-hydroxytetradecanoyl)glucosamine. UDP-3-O-(3-hydroxytetradecanoyl)-D-glucosamine + (3R)-3-Hydroxytetradecanoyl-[acyl-carrier protein] <=> UDP-2,3-bis(3-hydroxytetradecanoyl)glucosamine + Acyl-carrier protein (R04550, EC 2.3.1.191). Catalysed by UDP-3-O-[3-hydroxymyristoyl] glucosamine N-acyltransferase: AOR13_870.
(4) UDP-2,3-bis(3-hydroxytetradecanoyl)glucosamine => Lipid X. UDP-2,3-bis(3-hydroxytetradecanoyl)glucosamine + H2O <=> UMP + Lipid X (R04549, EC 3.6.1.54). Catalysed by UDP-2,3-diacylglucosamine hydrolase: AOR13_1056.
(5) UDP-2,3-bis(3-hydroxytetradecanoyl)glucosamine + Lipid X => Lipid A disaccharide. UDP-2,3-bis(3-hydroxytetradecanoyl)glucosamine + Lipid X <=> UDP + Lipid A disaccharide (R04606, EC 2.4.1.182). Catalysed by lipid-A-disaccharide synthase: AOR13_2535.
(6) Lipid A disaccharide => 2,3,2'3'-Tetrakis(3-hydroxytetradecanoyl)-D-glucosaminyl-1,6-beta-D-glucosamine 1,4'-bisphosphate. Reaction R04657. No gene is listed for this step.
(7) 2,3,2'3'-Tetrakis(3-hydroxytetradecanoyl)-D-glucosaminyl-1,6-beta-D-glucosamine 1,4'-bisphosphate => 3-Deoxy-D-manno-octulosonyl-lipid IV(A). 2,3,2'3'-Tetrakis(3-hydroxytetradecanoyl)-D-glucosaminyl-1,6-beta-D-glucosamine 1,4'-bisphosphate + CMP-3-deoxy-D-manno-octulosonate <=> 3-Deoxy-D-manno-octulosonyl-lipid IV(A) + CMP (R04658, EC 2.4.99.12). Catalysed by 3-deoxy-D-manno-octulosonic-acid transferase: AOR13_3150.
(8) 3-Deoxy-D-manno-octulosonyl-lipid IV(A) => KDO2-lipid IVA. 3-Deoxy-D-manno-octulosonyl-lipid IV(A) + CMP-3-deoxy-D-manno-octulosonate <=> KDO2-lipid IVA + CMP (R05074, EC 2.4.99.13). Catalysed by 3-deoxy-D-manno-octulosonic-acid transferase: AOR13_3150.
(9) KDO2-lipid IVA => Lauroyl-KDO2-lipid IV(A). Dodecanoyl-[acyl-carrier protein] + KDO2-lipid IVA <=> Lauroyl-KDO2-lipid IV(A) + Acyl-carrier protein (R05146, EC 2.3.1.241). Catalysed by Kdo2-lipid IVA lauroyltransferase/acyltransferase: AOR13_710.
(10) Lauroyl-KDO2-lipid IV(A) => KDO2-lipid A. Reaction R05075. No gene is listed for this step.

[Further reactions]
* Lipid IVB => Deacyl-lipid IVB. Lipid IVB + H2O <=> Deacyl-lipid IVB + (R)-3-Hydroxymyristic acid (R12198, EC 3.1.1.-). Catalysed by lipid A 3-O-deacylase: AOR13_2786, AOR13_3481.
* 2,3,2'3'-Tetrakis(3-hydroxytetradecanoyl)-D-glucosaminyl-1,6-beta-D-glucosamine 1,4'-bisphosphate => Deacyl-lipid IVA. 2,3,2'3'-Tetrakis(3-hydroxytetradecanoyl)-D-glucosaminyl-1,6-beta-D-glucosamine 1,4'-bisphosphate + H2O <=> Deacyl-lipid IVA + (R)-3-Hydroxymyristic acid (R12199, EC 3.1.1.-). Catalysed by lipid A 3-O-deacylase: AOR13_2786, AOR13_3481.
* 3-Deoxy-D-manno-octulosonyl-lipid IV(A) => 4-O-Phospho-alpha-Kdo-(2->6)-lipid IVA. 3-Deoxy-D-manno-octulosonyl-lipid IV(A) + ATP <=> 4-O-Phospho-alpha-Kdo-(2->6)-lipid IVA + ADP (R09767, EC 2.7.1.166). Catalysed by 3-deoxy-D-manno-octulosonic acid kinase: AOR13_3456.
* Octadecanoyl-[acyl-carrier protein] + H. pylori KDO2-lipid IVA <=> Stearoyl-KDO2-lipid IVA + Acyl-carrier protein (R12193, EC 2.3.1.-). Catalysed by Kdo2-lipid IVA lauroyltransferase/acyltransferase: AOR13_710.
* 3-Deoxy-D-manno-octulosonyl-lipid IV(A) + CMP-3-deoxy-D-manno-octulosonate <=> Di[3-deoxy-D-manno-octulosonyl]-lipid IV(A) + CMP (R06285, EC 2.4.99.13). Catalysed by 3-deoxy-D-manno-octulosonic-acid transferase: AOR13_3150.

[Other genes on the map]
* AOR13_3151: lipopolysaccharide heptosyltransferase-1 [K02841; EC 2.4.99.23]

Name of this pathway: Lipopolysaccharide biosynthesis - Alteromonas stellipolaris LMG 21856
KEGG pathway asp00540
Class: Metabolism > Glycan biosynthesis and metabolism
